AGORA2 Parascardovia denticolens DSM 10105 JCM 12538: Starch and sucrose metabolism
Organism: Parascardovia denticolens DSM 10105 JCM 12538
23 reactions and 15 genes.
Reactions are grouped by the subsystem they have in other AGORA2 strains.

1. Alpha-Amylase, Extracellular (Strch1 -> Strch2)
   8 H2O + starch, structure 1 (1,6-{7[1,4-Glc], 4[1,4-Glc]}) -> 8 D-glucose + starch, structure 2 (1,6-{2[1,4-Glc], [1,4-Glc]})  (extracellular)

2. Oligo-1, 6-Glucosidase (Strch2 ->Strch3), Extracellular
   H2O + starch, structure 2 (1,6-{2[1,4-Glc], [1,4-Glc]}) -> D-glucose + Maltose  (extracellular)

3. Amylopectin hydrolysis
   Amylopectin, 900 repeat units + 299 H2O -> 300 maltotriose  (extracellular)

4. amylose hydrolysis by alpha-1,4-amylase, EC 3.2.1.1
   amylose (n=300 repeat units, alpha-1,4-glc) + 199 H2O -> 100 D-glucose + 100 Maltose  (extracellular)

5. 1,4-beta-D-Glucan glucohydrolase, EC 3.2.1.21
   cellobiose + H2O -> 2 D-glucose  (cytoplasm)
   Genes: PSDT_RS04990 or PSDT_RS00065 or PSDT_RS00060 or PSDT_RS00040 or PSDT_RS03380 or PSDT_RS00050 or PSDT_RS00045

6. beta-glucosidase (methyl-alpha-D-glucoside), EC 3.2.1.21
   H2O + alpha-Methyl-D-glucoside <-> D-glucose + methanol  (cytoplasm)
   Genes: PSDT_RS03380 or PSDT_RS00040 or PSDT_RS00050 or PSDT_RS00045 or PSDT_RS04990 or PSDT_RS00065 or PSDT_RS00060

7. beta-glucosidase, EC 3.2.1.21
   H2O + beta-Methylglucoside <-> D-glucose + methanol  (cytoplasm)
   Genes: PSDT_RS04990 or PSDT_RS00065 or PSDT_RS00060 or PSDT_RS00040 or PSDT_RS03380 or PSDT_RS00050 or PSDT_RS00045

8. Maltodextrin glucosidase (dextrin), EC 3.2.1.20
   Dextrin + 5 H2O -> 6 D-glucose  (cytoplasm)
   Genes: PSDT_RS07485 or PSDT_RS01655

9. beta-fructofuranosidase, EC 3.2.1.26
   H2O + Sucrose 6-phosphate -> D-Fructose + D-Glucose 6-phosphate  (cytoplasm)
   Genes: PSDT_RS05595 or PSDT_RS05620

10. glycogen phosphorylase
   Glycogen + phosphate -> D-Glucose 1-phosphate  (cytoplasm)
   Genes: PSDT_RS07590

11. Isomaltose 6-alpha-D-glucanohydrolase, EC 3.2.1.10
   H2O + Isomaltose, Brachiose -> 2 D-glucose  (cytoplasm)
   Genes: PSDT_RS07485 or PSDT_RS01655

12. maltose-6-phosphate hydrolase, EC 3.2.1.122
   H2O + Maltose 6-phosphate -> D-Glucose 6-phosphate + D-glucose  (cytoplasm)

13. maltose trehalose isomerase, EC 5.4.99.16
   Trehalose <-> Maltose  (cytoplasm)
   Genes: PSDT_RS05525

14. Amylomaltase (maltotriose), EC 2.4.1.25
   Maltose + maltotriose -> D-glucose + Maltotetraose  (cytoplasm)
   Genes: PSDT_RS06825

15. Amylomaltase (maltotetraose), EC 2.4.1.25
   Maltose + Maltotetraose -> D-glucose + maltopentaose  (cytoplasm)
   Genes: PSDT_RS06825

16. Amylomaltase (maltopentaose), EC 2.4.1.25
   Maltose + maltopentaose -> D-glucose + Maltohexaose  (cytoplasm)
   Genes: PSDT_RS06825

17. Amylomaltase (maltohexaose), EC 2.4.1.25
   Maltose + Maltohexaose -> D-glucose + maltoheptaose  (cytoplasm)
   Genes: PSDT_RS06825

18. Maltodextrin glucosidase (maltoheptaose), EC 3.2.1.1
   H2O + maltoheptaose -> D-glucose + Maltohexaose  (cytoplasm)
   Genes: PSDT_RS01655 or PSDT_RS07485

19. Maltodextrin glucosidase (maltohexaose), EC 3.2.1.1
   H2O + Maltohexaose -> D-glucose + maltopentaose  (cytoplasm)
   Genes: PSDT_RS01655 or PSDT_RS07485

20. Maltodextrin glucosidase (maltopentaose), EC 3.2.1.1
   H2O + maltopentaose -> D-glucose + Maltotetraose  (cytoplasm)
   Genes: PSDT_RS01655 or PSDT_RS07485

21. Maltodextrin glucosidase (maltotetraose), EC 3.2.1.1
   H2O + Maltotetraose -> D-glucose + maltotriose  (cytoplasm)
   Genes: PSDT_RS07485 or PSDT_RS01655

22. Maltodextrin Glucosidase (Maltotriose), EC 3.2.1.20
   H2O + maltotriose -> D-glucose + Maltose  (cytoplasm)
   Genes: PSDT_RS07485 or PSDT_RS01655

23. Alpha-Glucosidase, EC 3.2.1.20
   H2O + Maltose -> 2 D-glucose  (cytoplasm)
   Genes: PSDT_RS01655 or PSDT_RS07485 or PSDT_RS01205